O-glycan degradation in Salmonella enterica subsp enterica serovar Newport str CVM 37978
Subsystem of AGORA2 Salmonella enterica subsp enterica serovar Newport str CVM 37978, a genome-scale metabolic model of Salmonella enterica subsp enterica serovar Newport str CVM 37978, version 2.01. It holds 5 reactions and 4 genes.

1. GD1b synthase (GD1BS)
   CMP-N-acetyl-beta-neuraminate(2-) + ganglioside GM1 ⇌ CMP + GD1b + proton  (cytosol)
   Genes: SEEN978_RS30735 or WP_000348076.1

2. GD2 synthase (GD2S)
   N-Acetyl-D-galactosaminyl-1,4-beta-N-acetylneuraminyl-2,3-alpha-D- galactosyl-1,4-beta-D-glucosylceramide + CMP-N-acetyl-beta-neuraminate(2-) ⇌ CMP + GD2 + proton  (cytosol)
   Genes: WP_000348076.1 or SEEN978_RS30735

3. GQ1 synthase (GQ1S)
   CMP-N-acetyl-beta-neuraminate(2-) + GT1a ⇌ CMP + GQ1 + proton  (cytosol)
   Genes: WP_000348076.1 or SEEN978_RS30735

4. GT1b synthase (GT1BS)
   CMP-N-acetyl-beta-neuraminate(2-) + N-acetylneuraminosyl-D-galactosyl-N-acetyl-D-galactosaminyl-(N-acetylneuraminosyl)-D-galactosyl-D-glucosylceramide dianion ⇌ CMP + GT1b + proton  (cytosol)
   Genes: WP_000348076.1 or SEEN978_RS30735

5. Sialidase, Cytosol (Neu2) (NEU23)
   GT1b + Water → N-acetylneuraminate + GD1b  (cytosol)
   Genes: WP_000871555.1 or SEEN978_RS35380
   MetaNetX MNXR85310

Genes: SEEN978_RS30735, WP_000348076.1, WP_000871555.1, SEEN978_RS35380